# Metabolic pathways - Luteibacter flocculans (part 6 of 7)
KEGG pathway lfl01100
Organism: Luteibacter flocculans (Prokaryotes > Bacteria > other Gammaproteobacteria > Luteibacter)
Genes are placed on KEGG's reference pathway by orthology. The organism may not use every step.

Further reactions:
- 3-Methyl-2-oxobutanoic acid <=> L-Valine. L-Valine + Pyruvate <=> 3-Methyl-2-oxobutanoic acid + L-Alanine (R01215, EC 2.6.1.66). Catalysed by alanine-synthesizing transaminase: IM816_01580.
- 3-Methyl-2-oxobutanoic acid <=> L-Valine. L-Valine + H2O + NAD+ <=> 3-Methyl-2-oxobutanoic acid + Ammonia + NADH + H+ (R01434, EC 1.4.1.9). Catalysed by leucine dehydrogenase: IM816_12335.
- 3-Methyl-2-oxobutanoic acid <=> [Dihydrolipoyllysine-residue (2-methylpropanoyl)transferase] S-(2-methylpropanoyl)dihydrolipoyllysine. 3-Methyl-2-oxobutanoic acid + Enzyme N6-(lipoyl)lysine <=> [Dihydrolipoyllysine-residue (2-methylpropanoyl)transferase] S-(2-methylpropanoyl)dihydrolipoyllysine + CO2 (R01701, EC 1.2.4.4). Catalysed by 2-oxoisovalerate dehydrogenase E1 component subunit alpha: pdhA; 2-oxoisovalerate dehydrogenase E1 component subunit beta: IM816_14690; 2-oxoisovalerate dehydrogenase E1 component: IM816_12570.
- 2-Oxobutanoate <=> 2-(alpha-Hydroxypropyl)thiamine diphosphate. 2-Oxobutanoate + Thiamin diphosphate <=> 2-(alpha-Hydroxypropyl)thiamine diphosphate + CO2 (R10996, EC 1.2.4.4). Catalysed by 2-oxoisovalerate dehydrogenase E1 component subunit alpha: pdhA; 2-oxoisovalerate dehydrogenase E1 component subunit beta: IM816_14690; 2-oxoisovalerate dehydrogenase E1 component: IM816_12570.
- 2-(alpha-Hydroxypropyl)thiamine diphosphate <=> Enzyme N6-(S-propyldihydrolipoyl)lysine. 2-(alpha-Hydroxypropyl)thiamine diphosphate + Enzyme N6-(lipoyl)lysine <=> Enzyme N6-(S-propyldihydrolipoyl)lysine + Thiamin diphosphate (R10997, EC 1.2.4.4). Catalysed by 2-oxoisovalerate dehydrogenase E1 component subunit alpha: pdhA; 2-oxoisovalerate dehydrogenase E1 component subunit beta: IM816_14690; 2-oxoisovalerate dehydrogenase E1 component: IM816_12570.
- (S)-3-Methyl-2-oxopentanoic acid <=> L-Isoleucine. L-Isoleucine + NAD+ + H2O <=> (S)-3-Methyl-2-oxopentanoic acid + Ammonia + NADH + H+ (R02196, EC 1.4.1.9). Catalysed by leucine dehydrogenase: IM816_12335.
- (S)-3-Methyl-2-oxopentanoic acid <=> [Dihydrolipoyllysine-residue (2-methylpropanoyl)transferase] S-(2-methylbutanoyl)dihydrolipoyllysine. (S)-3-Methyl-2-oxopentanoic acid + Enzyme N6-(lipoyl)lysine <=> [Dihydrolipoyllysine-residue (2-methylpropanoyl)transferase] S-(2-methylbutanoyl)dihydrolipoyllysine + CO2 (R04225, EC 1.2.4.4). Catalysed by 2-oxoisovalerate dehydrogenase E1 component subunit alpha: pdhA; 2-oxoisovalerate dehydrogenase E1 component subunit beta: IM816_14690; 2-oxoisovalerate dehydrogenase E1 component: IM816_12570.
- (S)-2-Methylbutanoyl-CoA <=> [Dihydrolipoyllysine-residue (2-methylpropanoyl)transferase] S-(2-methylbutanoyl)dihydrolipoyllysine. (S)-2-Methylbutanoyl-CoA + Enzyme N6-(dihydrolipoyl)lysine <=> CoA + [Dihydrolipoyllysine-residue (2-methylpropanoyl)transferase] S-(2-methylbutanoyl)dihydrolipoyllysine (R03174, EC 2.3.1.168). Catalysed by 2-oxoisovalerate dehydrogenase E2 component (dihydrolipoyl transacylase): IM816_14695.
- alpha-D-Glucose <=> D-Fructose (R00878, EC 5.3.1.5). Catalysed by xylose isomerase: xylA (IM816_15595).
- D-Fructose <=> D-Fructose 6-phosphate. ATP + D-Fructose <=> ADP + D-Fructose 6-phosphate (R00760, EC 2.7.1.4). Catalysed by fructokinase: IM816_02760.
- D-Fructose 1-phosphate <=> Glycerone phosphate. D-Fructose 1-phosphate <=> Glycerone phosphate + D-Glyceraldehyde (R02568, EC 4.1.2.13). Catalysed by fructose-bisphosphate aldolase, class I: IM816_14620.
- D-Mannose <=> D-Mannose 6-phosphate. Protein N(pi)-phospho-L-histidine + D-Mannose <=> Protein histidine + D-Mannose 6-phosphate (R02630, EC 2.7.1.191). Catalysed by mannose PTS system EIIA component: IM816_14265.
- alpha-D-Glucose <=> beta-D-Glucose (R01602, EC 5.1.3.3). Catalysed by aldose 1-epimerase: IM816_01050, IM816_15605.
- beta-D-Glucose <=> beta-D-Glucose 6-phosphate. ATP + beta-D-Glucose <=> ADP + beta-D-Glucose 6-phosphate (R01600, EC 2.7.1.2). Catalysed by glucokinase: glk, IM816_04385.
- CTP <=> CMP. CTP + H2O <=> CMP + Diphosphate (R00515, EC 3.6.1.9, 3.6.1.-). Catalysed by nucleoside triphosphate diphosphatase: mazG; nucleoside triphosphate pyrophosphatase: maf (IM816_04300).
- CMP <=> Cytosine. CMP + H2O <=> Cytosine + D-Ribose 5-phosphate (R00510, EC 3.2.2.10). Catalysed by pyrimidine/purine-5'-nucleotide nucleosidase: IM816_04920.
- CMP <=> Cytidine. CMP + H2O <=> Cytidine + Orthophosphate (R00511, EC 3.1.3.5). Catalysed by 5'-nucleotidase: IM816_12595; 5'/3'-nucleotidase: surE.
- Uracil <=> Cytosine. Cytosine + H2O <=> Uracil + Ammonia (R00974, EC 3.5.4.1). Catalysed by cytosine/creatinine deaminase: IM816_15920.
- CDP <=> CMP. ATP + CMP <=> ADP + CDP (R00512, EC 2.7.4.25). Catalysed by CMP/dCMP kinase: IM816_06920.
- dCTP <=> dUTP. dCTP + H2O <=> dUTP + Ammonia (R02325, EC 3.5.4.13). Catalysed by dCTP deaminase: IM816_06570.
- dUDP <=> dUMP. ATP + dUMP <=> ADP + dUDP (R02098, EC 2.7.4.9). Catalysed by dTMP kinase: IM816_11180.
- L-Serine <=> Dehydroalanine. L-Serine <=> Dehydroalanine + H2O (R00590, EC 4.3.1.17). Catalysed by L-serine dehydratase: IM816_13940.
- L-Serine <=> L-Cysteine. L-Serine + Hydrogen sulfide <=> L-Cysteine + H2O (R00891, EC 4.2.1.22). Catalysed by cystathionine beta-synthase: IM816_14550.
- L-Serine <=> 5,10-Methylenetetrahydromethanopterin. L-Serine + 5,6,7,8-Tetrahydromethanopterin <=> 5,10-Methylenetetrahydromethanopterin + Glycine + H2O (R09099, EC 2.1.2.1). Catalysed by glycine hydroxymethyltransferase: IM816_03330.
- Chitin <=> N-Acetyl-D-glucosamine. Chitin + H2O <=> N-Acetyl-D-glucosamine + Chitin (R01206, EC 3.2.1.14). Catalysed by chitinase: IM816_09850.
- N-Acetyl-D-glucosamine <=> N-Acetyl-alpha-D-glucosamine 1-phosphate. N-Acetyl-D-glucosamine + ATP <=> N-Acetyl-alpha-D-glucosamine 1-phosphate + ADP (R08968, EC 2.7.1.162, 2.7.1.-). Catalysed by N-acetylmuramate 1-kinase: IM816_14110.
- Chitin <=> Chitobiose. Chitin + H2O <=> Chitobiose + Chitin (R02334, EC 3.2.1.14). Catalysed by chitinase: IM816_09850.
- Chitobiose <=> N-Acetyl-D-glucosamine. Chitobiose + H2O <=> 2 N-Acetyl-D-glucosamine (R00022, EC 3.2.1.52). Catalysed by beta-N-acetylhexosaminidase: nagZ (IM816_07470); hexosaminidase: IM816_00475, IM816_04390.
- Uroporphyrinogen I <=> Coproporphyrinogen I. Uroporphyrinogen I <=> Coproporphyrinogen I + 4 CO2 (R04972, EC 4.1.1.37). Catalysed by uroporphyrinogen decarboxylase: IM816_04580.
- Heme <=> Heme O. Heme + H2O + trans,trans-Farnesyl diphosphate <=> Heme O + Diphosphate (R07411, EC 2.5.1.141). Catalysed by heme o synthase: IM816_01905.
- Heme O <=> Heme A. Heme O + H2O + 2 Acceptor <=> Heme A + 2 Reduced acceptor (R07412, EC 1.17.99.9). Catalysed by heme a synthase: IM816_01900.
- L-Proline <=> Hydroxyproline. L-Proline + 2-Oxoglutarate + Oxygen <=> Hydroxyproline + Succinate + CO2 (R01252, EC 1.14.11.2). Catalysed by prolyl 4-hydroxylase: IM816_11755.
- Hydroxyproline <=> L-1-Pyrroline-3-hydroxy-5-carboxylate. Hydroxyproline + NAD+ <=> L-1-Pyrroline-3-hydroxy-5-carboxylate + NADH + H+ (R03291, EC 1.5.1.2). Catalysed by pyrroline-5-carboxylate reductase: IM816_13180.
- Hydroxyproline <=> L-1-Pyrroline-3-hydroxy-5-carboxylate. Hydroxyproline + NADP+ <=> L-1-Pyrroline-3-hydroxy-5-carboxylate + NADPH + H+ (R03293, EC 1.5.1.2). Catalysed by pyrroline-5-carboxylate reductase: IM816_13180.
- alpha-D-Ribose 1-phosphate <=> D-Ribose 5-phosphate (R01057, EC 5.4.2.2). Catalysed by phosphoglucomutase: IM816_09360; phosphomannomutase / phosphoglucomutase: IM816_00885, IM816_14525.
- UMP <=> UTP. UTP + H2O <=> UMP + Diphosphate (R00662, EC 3.6.1.9, 3.6.1.-). Catalysed by nucleoside triphosphate diphosphatase: mazG; nucleoside triphosphate pyrophosphatase: maf.
- UMP <=> Uridine. UMP + H2O <=> Uridine + Orthophosphate (R00963, EC 3.1.3.5). Catalysed by 5'-nucleotidase: IM816_12595; 5'/3'-nucleotidase: surE.
- UMP <=> Uracil. UMP + Diphosphate <=> Uracil + 5-Phospho-alpha-D-ribose 1-diphosphate (R00966, EC 2.4.2.9). Catalysed by uracil phosphoribosyltransferase: upp (IM816_05065).
- UMP <=> Uracil. UMP + H2O <=> Uracil + D-Ribose 5-phosphate (R12955, EC 3.2.2.10). Catalysed by pyrimidine/purine-5'-nucleotide nucleosidase: IM816_04920.
- Riboflavin <=> FMN. FMN + H2O <=> Riboflavin + Orthophosphate (R00548, EC 3.1.3.102). Catalysed by FMN hydrolase / 5-amino-6-(5-phospho-D-ribitylamino)uracil phosphatase: IM816_02500.
- Thiamin diphosphate <=> Thiamin monophosphate. Thiamin diphosphate + H2O <=> Thiamin monophosphate + Orthophosphate (R00615, EC 3.6.1.-). Catalysed by ribosome biogenesis GTPase / thiamine phosphate phosphatase: rsgA.
- Thiamin diphosphate <=> Thiamin triphosphate. Thiamin diphosphate + ADP <=> Thiamin triphosphate + AMP (R11319, EC 2.7.4.3). Catalysed by adenylate kinase: IM816_15900.
- 1-Phosphatidyl-D-myo-inositol <=> Inositol 1-phosphate. 1-Phosphatidyl-D-myo-inositol + H2O <=> Inositol 1-phosphate + 1,2-Diacyl-sn-glycerol (R03332, EC 3.1.4.3). Catalysed by phospholipase C: IM816_04195, IM816_06695, IM816_09160.
- Inositol 1-phosphate <=> myo-Inositol. Inositol 1-phosphate + H2O <=> myo-Inositol + Orthophosphate (R01185, EC 3.1.3.25). Catalysed by myo-inositol-1(or 4)-monophosphatase: IM816_14170.
- myo-Inositol <=> 2,4,6/3,5-Pentahydroxycyclohexanone. myo-Inositol + NAD+ <=> 2,4,6/3,5-Pentahydroxycyclohexanone + NADH + H+ (R01183, EC 1.1.1.18). Catalysed by myo-inositol 2-dehydrogenase / D-chiro-inositol 1-dehydrogenase: IM816_14990, iolG (IM816_14995).
- 2,4,6/3,5-Pentahydroxycyclohexanone <=> 3D-3,5/4-Trihydroxycyclohexane-1,2-dione. 2,4,6/3,5-Pentahydroxycyclohexanone <=> 3D-3,5/4-Trihydroxycyclohexane-1,2-dione + H2O (R02782, EC 4.2.1.44). Catalysed by inosose dehydratase: iolE (IM816_15030).
- 3D-3,5/4-Trihydroxycyclohexane-1,2-dione <=> 5-Deoxy-D-glucuronate. 3D-3,5/4-Trihydroxycyclohexane-1,2-dione + H2O <=> 5-Deoxy-D-glucuronate (R08603, EC 3.7.1.22). Catalysed by 3D-(3,5/4)-trihydroxycyclohexane-1,2-dione acylhydrolase (decyclizing): iolD (IM816_15025).
- 5-Deoxy-D-glucuronate <=> 2-Deoxy-5-keto-D-gluconic acid (R08503, EC 5.3.1.30). Catalysed by 5-deoxy-glucuronate isomerase: iolB (IM816_15035).
- Menaquinone <=> Menaquinol. Menaquinone + H+ + NADH <=> Menaquinol + NAD+ (R02964, EC 1.6.5.2). Catalysed by NAD(P)H dehydrogenase (quinone): wrbA (IM816_02685), wrbA (IM816_04505).
- 2-Polyprenyl-6-methoxyphenol <=> 2-Polyprenyl-6-methoxy-1,4-benzoquinone. 2-Polyprenyl-6-methoxyphenol + Oxygen <=> 2-Polyprenyl-6-methoxy-1,4-benzoquinone + H2O (R08773, EC 1.14.13.-). Catalysed by 2-octaprenyl-6-methoxyphenol hydroxylase: ubiH.
- 2-Polyprenyl-6-methoxy-1,4-benzoquinone <=> 2-Polyprenyl-3-methyl-6-methoxy-1,4-benzoquinone. 2-Polyprenyl-6-methoxy-1,4-benzoquinone + S-Adenosyl-L-methionine <=> 2-Polyprenyl-3-methyl-6-methoxy-1,4-benzoquinone + S-Adenosyl-L-homocysteine (R08774). Catalysed by demethylmenaquinone methyltransferase / 2-methoxy-6-polyprenyl-1,4-benzoquinol methylase: ubiE.
- 2-Polyprenyl-3-methyl-6-methoxy-1,4-benzoquinone <=> 2-Polyprenyl-3-methyl-5-hydroxy-6-methoxy-1,4-benzoquinone. 2-Polyprenyl-3-methyl-6-methoxy-1,4-benzoquinone + Reduced acceptor + Oxygen <=> 2-Polyprenyl-3-methyl-5-hydroxy-6-methoxy-1,4-benzoquinone + Acceptor + H2O (R08775, EC 1.14.13.-). Catalysed by 3-demethoxyubiquinol 3-hydroxylase: coq7.
- Links Ubiquinol and Ubiquinone. 2 Ubiquinol + Oxygen + 4 H+ <=> 2 Ubiquinone + 2 H2O + 4 H+ (R11325, EC 7.1.1.7). Catalysed by cytochrome bd ubiquinol oxidase subunit I: IM816_08650, IM816_09870; cytochrome bd ubiquinol oxidase subunit II: cydB (IM816_08655), cydB (IM816_09875).
- Links Ubiquinol and Ubiquinone. 2 Ubiquinol + Oxygen + 8 H+ <=> 2 Ubiquinone + 2 H2O + 8 H+ (R11335, EC 7.1.1.3). Catalysed by cytochrome o ubiquinol oxidase subunit II: cyoA (IM816_17965); cytochrome o ubiquinol oxidase subunit I: cyoB (IM816_17960).
- meso-2,6-Diaminoheptanedioate <=> UDP-N-acetylmuramoyl-L-alanyl-gamma-D-glutamyl-meso-2,6-diaminopimelate. ATP + UDP-N-acetylmuramoyl-L-alanyl-D-glutamate + meso-2,6-Diaminoheptanedioate <=> ADP + Orthophosphate + UDP-N-acetylmuramoyl-L-alanyl-gamma-D-glutamyl-meso-2,6-diaminopimelate (R02788, EC 6.3.2.13). Catalysed by UDP-N-acetylmuramoyl-L-alanyl-D-glutamate--2,6-diaminopimelate ligase: IM816_15280.
- UDP-N-acetylmuramoyl-L-alanyl-gamma-D-glutamyl-meso-2,6-diaminopimelate <=> UDP-N-acetylmuramoyl-L-alanyl-D-glutamyl-6-carboxy-L-lysyl-D-alanyl-D-alanine. ATP + UDP-N-acetylmuramoyl-L-alanyl-gamma-D-glutamyl-meso-2,6-diaminopimelate + D-Alanyl-D-alanine <=> ADP + Orthophosphate + UDP-N-acetylmuramoyl-L-alanyl-D-glutamyl-6-carboxy-L-lysyl-D-alanyl-D-alanine (R04617, EC 6.3.2.10). Catalysed by UDP-N-acetylmuramoyl-tripeptide--D-alanyl-D-alanine ligase: IM816_15275.
- UDP-N-acetylmuramoyl-L-alanyl-D-glutamyl-6-carboxy-L-lysyl-D-alanyl-D-alanine <=> Undecaprenyl-diphospho-N-acetylmuramoyl-L-alanyl-D-glutamyl-meso-2,6-diaminopimeloyl-D-alanyl-D-alanine. UDP-N-acetylmuramoyl-L-alanyl-D-glutamyl-6-carboxy-L-lysyl-D-alanyl-D-alanine + di-trans,poly-cis-Undecaprenyl phosphate <=> UMP + Undecaprenyl-diphospho-N-acetylmuramoyl-L-alanyl-D-glutamyl-meso-2,6-diaminopimeloyl-D-alanyl-D-alanine (R05630, EC 2.7.8.13). Catalysed by phospho-N-acetylmuramoyl-pentapeptide-transferase: IM816_15270.
- Undecaprenyl-diphospho-N-acetylmuramoyl-L-alanyl-D-glutamyl-meso-2,6-diaminopimeloyl-D-alanyl-D-alanine <=> Undecaprenyl-diphospho-N-acetylmuramoyl-(N-acetylglucosamine)-L-alanyl-D-glutamyl-meso-2,6-diaminopimeloyl-D-alanyl-D-alanine. Undecaprenyl-diphospho-N-acetylmuramoyl-L-alanyl-D-glutamyl-meso-2,6-diaminopimeloyl-D-alanyl-D-alanine + UDP-N-acetyl-alpha-D-glucosamine <=> Undecaprenyl-diphospho-N-acetylmuramoyl-(N-acetylglucosamine)-L-alanyl-D-glutamyl-meso-2,6-diaminopimeloyl-D-alanyl-D-alanine + UDP (R05032, EC 2.4.1.227). Catalysed by UDP-N-acetylglucosamine--N-acetylmuramyl-(pentapeptide) pyrophosphoryl-undecaprenol N-acetylglucosamine transferase: murG (IM816_15260).
- UDP-glucose <=> D-Glucose 1-phosphate. UDP-glucose + H2O <=> UMP + D-Glucose 1-phosphate (R00287, EC 3.6.1.9). Catalysed by nucleoside triphosphate diphosphatase: mazG.
- Sucrose <=> D-Glucose + D-Fructose. Sucrose + H2O <=> D-Fructose + D-Glucose (R00801, EC 3.2.1.20). Catalysed by alpha-glucosidase: IM816_02665, IM816_15700.
- UDP-glucose <=> alpha,alpha'-Trehalose 6-phosphate. UDP-glucose + alpha-D-Glucose 6-phosphate <=> UDP + alpha,alpha'-Trehalose 6-phosphate (R02737, EC 2.4.1.15). Catalysed by trehalose 6-phosphate synthase: otsA (IM816_02920).
- alpha,alpha'-Trehalose 6-phosphate <=> alpha,alpha-Trehalose. alpha,alpha'-Trehalose 6-phosphate + H2O <=> alpha,alpha-Trehalose + Orthophosphate (R02778, EC 3.1.3.12). Catalysed by trehalose 6-phosphate phosphatase: otsB (IM816_02925).
- Cellobiose <=> D-Glucose. Cellobiose + H2O <=> 2 D-Glucose (R00306, EC 3.2.1.21). Catalysed by beta-glucosidase: bglX, IM816_00465, IM816_09095, IM816_10540.
- Cellodextrin <=> Cellobiose. Cellodextrin + (n-2) H2O <=> (n-2) D-Glucose + Cellobiose (R02887, EC 3.2.1.21). Catalysed by beta-glucosidase: bglX, IM816_00465, IM816_09095, IM816_10540.
- beta-D-Glucoside <=> D-Glucose. beta-D-Glucoside + H2O <=> D-Glucose + ROH (R03527, EC 3.2.1.21). Catalysed by beta-glucosidase: bglX, IM816_00465, IM816_09095, IM816_10540.
- D-Glucuronolactone <=> D-Glucarate. D-Glucuronolactone + NAD+ + 2 H2O <=> D-Glucarate + NADH + H+ (R02957, EC 1.2.1.3). Catalysed by aldehyde dehydrogenase (NAD+): IM816_06295, IM816_12290.
- L-Arabinono-1,4-lactone <=> L-Arabinonate. L-Arabinono-1,4-lactone + H2O <=> L-Arabinonate (R02526, EC 3.1.1.15). Catalysed by L-arabinonolactonase: IM816_01650.
- O-Succinyl-L-homoserine <=> 2-Oxobutanoate. O-Succinyl-L-homoserine + H2O <=> 2-Oxobutanoate + Succinate + Ammonia (R00999, EC 2.5.1.48). Catalysed by cystathionine gamma-synthase: metB.
- O-Succinyl-L-homoserine <=> L-Homocysteine. O-Succinyl-L-homoserine + Hydrogen sulfide <=> L-Homocysteine + Succinate (R01288, EC 2.5.1.48). Catalysed by cystathionine gamma-synthase: metB.
- Indole-3-acetaldehyde <=> Indole-3-acetate. Indole-3-acetaldehyde + NAD+ + H2O <=> Indole-3-acetate + NADH + H+ (R02678, EC 1.2.1.3). Catalysed by aldehyde dehydrogenase (NAD+): IM816_06295, IM816_12290.
- (Indol-3-yl)acetamide <=> Indole-3-acetate. (Indol-3-yl)acetamide + H2O <=> Indole-3-acetate + Ammonia (R03096, EC 3.5.1.4). Catalysed by amidase: IM816_06960, IM816_06965.
- L-Formylkynurenine <=> Formylanthranilate. L-Formylkynurenine + H2O <=> Formylanthranilate + L-Alanine (R03936, EC 3.7.1.3). Catalysed by kynureninase: kynU.
- Anthranilate <=> L-Kynurenine. L-Kynurenine + H2O <=> Anthranilate + L-Alanine (R00987, EC 3.7.1.3). Catalysed by kynureninase: kynU.
- 3-Hydroxyanthranilate <=> Cinnavalininate. 2 3-Hydroxyanthranilate + 4 Oxygen <=> Cinnavalininate + 2 Superoxide + 2 Hydrogen peroxide + 2 H+ (R02670, EC 1.11.1.6). Catalysed by catalase: IM816_06655, IM816_07790.
- Nicotinate D-ribonucleotide <=> Nicotinate. Nicotinate D-ribonucleotide + Diphosphate + ADP + Orthophosphate <=> Nicotinate + 5-Phospho-alpha-D-ribose 1-diphosphate + ATP + H2O + H+ (R01724, EC 6.3.4.21). Catalysed by nicotinate phosphoribosyltransferase: pncB (IM816_07815).
- Nicotinate D-ribonucleotide <=> Deamino-NAD+. Deamino-NAD+ + H2O <=> AMP + Nicotinate D-ribonucleotide (R03004, EC 3.6.1.22, 3.6.1.9). Catalysed by NAD+ diphosphatase: nudC (IM816_17560); nucleoside triphosphate diphosphatase: mazG.
- Nicotinate D-ribonucleotide <=> Nicotinate D-ribonucleoside. Nicotinate D-ribonucleotide + H2O <=> Nicotinate D-ribonucleoside + Orthophosphate (R03346, EC 3.1.3.5). Catalysed by 5'-nucleotidase: IM816_12595; 5'/3'-nucleotidase: surE.
- NAD+ <=> NADP+. ATP + NAD+ <=> ADP + NADP+ (R00104, EC 2.7.1.23). Catalysed by NAD+ kinase: IM816_12600.
- NAD+ <=> NADP+. NADPH + NAD+ + H+ <=> NADP+ + NADH + H+ (R13176, EC 7.1.1.1). Catalysed by proton-translocating NAD(P)+ transhydrogenase subunit alpha: IM816_08595, IM816_08600; proton-translocating NAD(P)+ transhydrogenase subunit beta: IM816_08605.
- dGDP <=> dGTP. dGTP + Pyruvate <=> dGDP + Phosphoenolpyruvate (R01858, EC 2.7.1.40). Catalysed by pyruvate kinase: pyk.
- dGDP <=> dGMP. ATP + dGMP <=> ADP + dGDP (R02090, EC 2.7.4.8). Catalysed by guanylate kinase: gmk.
- dCDP <=> dCMP. ATP + dCMP <=> ADP + dCDP (R01665, EC 2.7.4.25). Catalysed by CMP/dCMP kinase: IM816_06920.
- 4-Methyl-2-oxopentanoate <=> L-Leucine. L-Leucine + H2O + NAD+ <=> 4-Methyl-2-oxopentanoate + Ammonia + NADH + H+ (R01088, EC 1.4.1.9). Catalysed by leucine dehydrogenase: IM816_12335.
- Links Enzyme N6-(lipoyl)lysine + 4-Methyl-2-oxopentanoate and [Dihydrolipoyllysine-residue (2-methylpropanoyl)transferase] S-(3-methylbutanoyl)dihydrolipoyllysine. 4-Methyl-2-oxopentanoate + Enzyme N6-(lipoyl)lysine <=> [Dihydrolipoyllysine-residue (2-methylpropanoyl)transferase] S-(3-methylbutanoyl)dihydrolipoyllysine + CO2 (R01702, EC 1.2.4.4). Catalysed by 2-oxoisovalerate dehydrogenase E1 component subunit alpha: pdhA; 2-oxoisovalerate dehydrogenase E1 component subunit beta: IM816_14690; 2-oxoisovalerate dehydrogenase E1 component: IM816_12570.
- L-Alanine <=> Pyruvate. L-Alanine + NAD+ + H2O <=> Pyruvate + Ammonia + NADH + H+ (R00396, EC 1.4.1.1). Catalysed by alanine dehydrogenase: IM816_10240.
- L-Alanine <=> D-Alanine (R00401, EC 5.1.1.1). Catalysed by alanine racemase: alr (IM816_12100).
- 4-Guanidinobutanamide <=> 4-Guanidinobutanoate. 4-Guanidinobutanamide + H2O <=> 4-Guanidinobutanoate + Ammonia (R03180, EC 3.5.1.4). Catalysed by amidase: IM816_06960, IM816_06965.
- Indole <=> L-Tryptophan. L-Serine + Indole <=> L-Tryptophan + H2O (R00674, EC 4.2.1.20). Catalysed by tryptophan synthase alpha chain: IM816_06755; tryptophan synthase beta chain: trpB.
- Pyridoxal phosphate <=> Pyridoxamine phosphate. Pyridoxamine phosphate + H2O + Oxygen <=> Pyridoxal phosphate + Ammonia + Hydrogen peroxide (R00277, EC 1.4.3.5). Catalysed by pyridoxamine 5'-phosphate oxidase: pdxH.
- D-Glucono-1,5-lactone <=> D-Glucose. D-Glucose + Ubiquinone <=> D-Glucono-1,5-lactone + Ubiquinol (R06620, EC 1.1.5.2). Catalysed by quinoprotein glucose dehydrogenase: IM816_01385, IM816_15555.
- D-Gluconic acid <=> 6-Phospho-D-gluconate. ATP + D-Gluconic acid <=> ADP + 6-Phospho-D-gluconate (R01737, EC 2.7.1.12). Catalysed by gluconokinase: IM816_01395.
- Tryptamine <=> Indole-3-acetaldehyde. Tryptamine + H2O + Oxygen <=> Indole-3-acetaldehyde + Ammonia + Hydrogen peroxide (R02173, EC 1.4.3.4). Catalysed by monoamine oxidase: IM816_14105, IM816_15090.
- Thymine <=> Thymidine. Thymidine + Orthophosphate <=> Thymine + 2-Deoxy-D-ribose 1-phosphate (R01570, EC 2.4.2.4). Catalysed by thymidine phosphorylase: IM816_08475.
- Thymidine <=> dTMP. ATP + Thymidine <=> ADP + dTMP (R01567, EC 2.7.1.21). Catalysed by thymidine kinase: IM816_17100.
- dTTP <=> dTMP. dTTP + H2O <=> dTMP + Diphosphate (R11323, EC 3.6.1.9, 3.6.1.-). Catalysed by nucleoside triphosphate diphosphatase: mazG; nucleoside triphosphate pyrophosphatase: maf.
- dTMP <=> Thymine. dTMP + H2O <=> Thymine + 2-Deoxy-D-ribose 1-phosphate (R12956, EC 3.2.2.10). Catalysed by pyrimidine/purine-5'-nucleotide nucleosidase: IM816_04920.
- Thymidine <=> dTMP. dTMP + H2O <=> Thymidine + Orthophosphate (R01569, EC 3.1.3.5). Catalysed by 5'-nucleotidase: IM816_12595; 5'/3'-nucleotidase: surE.
- 7,8-Diaminononanoate <=> 8-Amino-7-(carboxyamino)nonanoate. 7,8-Diaminononanoate + CO2 <=> 8-Amino-7-(carboxyamino)nonanoate (R12933, EC 6.3.3.3). Catalysed by dethiobiotin synthetase: bioD.
- 3-Hydroxypimeloyl-CoA <=> 3-Oxopimeloyl-CoA. 3-Hydroxypimeloyl-CoA + NAD+ <=> 3-Oxopimeloyl-CoA + NADH + H+ (R05305, EC 1.1.1.35). Catalysed by 3-hydroxyacyl-CoA dehydrogenase / enoyl-CoA hydratase / 3-hydroxybutyryl-CoA epimerase: IM816_07385; 3-hydroxyacyl-CoA dehydrogenase: IM816_09645.
- 3-Oxopimeloyl-CoA <=> Glutaryl-CoA. 3-Oxopimeloyl-CoA + CoA <=> Glutaryl-CoA + Acetyl-CoA (R05586, EC 2.3.1.16). Catalysed by acetyl-CoA acyltransferase: IM816_09650.
- Biotin <=> Biotinyl-5'-AMP. ATP + Biotin <=> Diphosphate + Biotinyl-5'-AMP (R01074, EC 6.3.4.15). Catalysed by BirA family transcriptional regulator, biotin operon repressor / biotin---[acetyl-CoA-carboxylase] ligase: IM816_14760.
- Biotinyl-5'-AMP <=> Holo-[carboxylase]. Biotinyl-5'-AMP + Apo-[carboxylase] <=> AMP + Holo-[carboxylase] (R05145, EC 6.3.4.15). Catalysed by BirA family transcriptional regulator, biotin operon repressor / biotin---[acetyl-CoA-carboxylase] ligase: IM816_14760.
- HCO3- <=> CO2. HCO3- + H+ <=> CO2 + H2O (R10092, EC 4.2.1.1). Catalysed by carbonic anhydrase: IM816_06445, IM816_06535.
- alpha-Maltose 1-phosphate <=> Amylose. alpha-Maltose 1-phosphate + Amylose(n) <=> Orthophosphate + Amylose(n+2) (R09994, EC 2.4.99.16). Catalysed by starch synthase (maltosyl-transferring): IM816_06880.
- Starch <=> Dextrin. Starch <=> Dextrin + Maltose (R02112, EC 3.2.1.1). Catalysed by maltose alpha-D-glucosyltransferase / alpha-amylase: IM816_02660, treS (IM816_06885).
- Maltodextrin <=> Maltose. Maltodextrin + H2O <=> Maltose (R11262, EC 3.2.1.1). Catalysed by maltose alpha-D-glucosyltransferase / alpha-amylase: IM816_02660, treS.
- Maltose <=> D-Glucose. Maltose + H2O <=> 2 D-Glucose (R00028, EC 3.2.1.20). Catalysed by alpha-glucosidase: IM816_02665, IM816_15700.
- Maltose <=> alpha,alpha-Trehalose (R01557, EC 5.4.99.16). Catalysed by maltose alpha-D-glucosyltransferase / alpha-amylase: IM816_02660, treS.
- Maltose <=> D-Glucose. Amylose + n D-Glucose <=> n Maltose (R05196, EC 2.4.1.25). Catalysed by 4-alpha-glucanotransferase: malQ.
- S-Adenosyl-L-homocysteine <=> S-Inosyl-L-homocysteine. S-Adenosyl-L-homocysteine + H2O <=> S-Inosyl-L-homocysteine + Ammonia (R00193, EC 3.5.4.28). Catalysed by 5-methylthioadenosine/S-adenosylhomocysteine deaminase: IM816_12015.
- 7,8-Dihydrobiopterin <=> Biopterin. 7,8-Dihydrobiopterin + NADP+ <=> Biopterin + NADPH + H+ (R12644, EC 1.5.1.33). Catalysed by pteridine reductase: IM816_01735.
- Tetrahydrobiopterin <=> Biopterin. Tetrahydrobiopterin + 2 NADP+ <=> Biopterin + 2 NADPH + 2 H+ (R01812, EC 1.5.1.33). Catalysed by pteridine reductase: IM816_01735.
- Tetrahydrobiopterin <=> 4a-Hydroxytetrahydrobiopterin. L-Phenylalanine + Tetrahydrobiopterin + Oxygen <=> L-Tyrosine + 4a-Hydroxytetrahydrobiopterin (R07211, EC 1.14.16.1). Catalysed by phenylalanine-4-hydroxylase: IM816_18350.
- 4a-Hydroxytetrahydrobiopterin <=> Dihydrobiopterin. 4a-Hydroxytetrahydrobiopterin <=> Dihydrobiopterin + H2O (R04734, EC 4.2.1.96). Catalysed by 4a-hydroxytetrahydrobiopterin dehydratase: IM816_06060.
- Tetrahydrobiopterin <=> 7,8-Dihydrobiopterin. Tetrahydrobiopterin + NADP+ <=> 7,8-Dihydrobiopterin + NADPH + H+ (R11765, EC 1.5.1.3, 1.5.1.33). Catalysed by dihydrofolate reductase: IM816_12795; pteridine reductase: IM816_01735.
- Naringenin 7-O-beta-D-glucoside <=> Naringin. Naringin + H2O <=> Naringenin 7-O-beta-D-glucoside + beta-L-Rhamnose (R13064, EC 3.2.1.40). Catalysed by alpha-L-rhamnosidase: IM816_01375.
- Naringenin <=> Naringenin 7-O-beta-D-glucoside. Naringenin 7-O-beta-D-glucoside + H2O <=> Naringenin + beta-D-Glucose (R13081, EC 3.2.1.21). Catalysed by beta-glucosidase: bglX, IM816_00465, IM816_09095, IM816_10540.
- Tyramine <=> 4-Hydroxyphenylacetaldehyde. Tyramine + H2O + Oxygen <=> 4-Hydroxyphenylacetaldehyde + Ammonia + Hydrogen peroxide (R02382, EC 1.4.3.4). Catalysed by monoamine oxidase: IM816_14105, IM816_15090.
- (S)-4-Hydroxymandelonitrile <=> Dhurrin. Dhurrin + H2O <=> (S)-4-Hydroxymandelonitrile + beta-D-Glucose (R10035, EC 3.2.1.21). Catalysed by beta-glucosidase: bglX, IM816_00465, IM816_09095, IM816_10540.
- N-Acylsphingosine <=> Glucosylceramide. Glucosylceramide + H2O <=> D-Glucose + N-Acylsphingosine (R01498, EC 3.2.1.45). Catalysed by glucosylceramidase: IM816_17670.
- S-(Hydroxymethyl)glutathione <=> S-Formylglutathione. S-(Hydroxymethyl)glutathione + NAD+ <=> S-Formylglutathione + NADH + H+ (R06983, EC 1.1.1.284). Catalysed by S-(hydroxymethyl)glutathione dehydrogenase / alcohol dehydrogenase: IM816_07265.
- S-Formylglutathione <=> Formate. S-Formylglutathione + H2O <=> Formate + Glutathione (R00527, EC 3.1.2.12). Catalysed by S-formylglutathione hydrolase: fghA (IM816_12225).
- Molybdoenzyme molybdenum cofactor <=> Guanylyl molybdenum cofactor. Molybdoenzyme molybdenum cofactor + GTP <=> Guanylyl molybdenum cofactor + Diphosphate (R11581, EC 2.7.7.77). Catalysed by molybdenum cofactor guanylyltransferase: IM816_15530.
- Molybdoenzyme molybdenum cofactor <=> Cytidylyl molybdenum cofactor. Molybdoenzyme molybdenum cofactor + CTP <=> Cytidylyl molybdenum cofactor + Diphosphate (R11582, EC 2.7.7.76). Catalysed by molybdenum cofactor cytidylyltransferase: IM816_13770.
- Dopamine <=> 3,4-Dihydroxyphenylacetaldehyde. Dopamine + H2O + Oxygen <=> 3,4-Dihydroxyphenylacetaldehyde + Ammonia + Hydrogen peroxide (R04300, EC 1.4.3.4). Catalysed by monoamine oxidase: IM816_14105, IM816_15090.
- 3-Methoxytyramine <=> 3-Methoxy-4-hydroxyphenylacetaldehyde. 3-Methoxytyramine + H2O + Oxygen <=> 3-Methoxy-4-hydroxyphenylacetaldehyde + Hydrogen peroxide + Ammonia (R04890, EC 1.4.3.4). Catalysed by monoamine oxidase: IM816_14105, IM816_15090.
- Propanoate <=> Propanoyl-CoA. ATP + Propanoate + CoA <=> AMP + Diphosphate + Propanoyl-CoA (R00925, EC 6.2.1.1, 6.2.1.17). Catalysed by acetyl-CoA synthetase: acs; propionyl-CoA synthetase: prpE (IM816_04080).
- Propanoate <=> Propanoyl phosphate. ATP + Propanoate <=> ADP + Propanoyl phosphate (R01353, EC 2.7.2.1). Catalysed by acetate kinase: IM816_07975.
- D-Tagatose 6-phosphate <=> D-Tagatose 1,6-bisphosphate. D-Tagatose 6-phosphate + ATP <=> D-Tagatose 1,6-bisphosphate + ADP (R03236, EC 2.7.1.11). Catalysed by ATP-dependent phosphofructokinase / diphosphate-dependent phosphofructokinase: IM816_15905.
- myo-Inositol 4-phosphate <=> myo-Inositol. myo-Inositol 4-phosphate + H2O <=> myo-Inositol + Orthophosphate (R01186, EC 3.1.3.25). Catalysed by myo-inositol-1(or 4)-monophosphatase: IM816_14170.
- N-Carbamoylputrescine <=> Putrescine. N-Carbamoylputrescine + H2O <=> Putrescine + CO2 + Ammonia (R01152, EC 3.5.1.53). Catalysed by N-carbamoylputrescine amidase: IM816_06085.
- 4-Aminobutyraldehyde <=> 4-Aminobutanoate. 4-Aminobutyraldehyde + NADP+ + H2O <=> 4-Aminobutanoate + NADPH + H+ (R01986, EC 1.2.1.3). Catalysed by aldehyde dehydrogenase (NAD+): IM816_06295, IM816_12290.
- 4-Aminobutyraldehyde <=> 4-Aminobutanoate. 4-Aminobutyraldehyde + NAD+ + H2O <=> 4-Aminobutanoate + NADH + H+ (R02549, EC 1.2.1.3). Catalysed by aldehyde dehydrogenase (NAD+): IM816_06295, IM816_12290.
- L-Noradrenaline <=> 3,4-Dihydroxymandelaldehyde. L-Noradrenaline + H2O + Oxygen <=> 3,4-Dihydroxymandelaldehyde + Ammonia + Hydrogen peroxide (R02532, EC 1.4.3.4). Catalysed by monoamine oxidase: IM816_14105, IM816_15090.
- 3,4-Dihydroxymandelaldehyde <=> L-Adrenaline. L-Adrenaline + H2O + Oxygen <=> 3,4-Dihydroxymandelaldehyde + Methylamine + Hydrogen peroxide (R02919, EC 1.4.3.4). Catalysed by monoamine oxidase: IM816_14105, IM816_15090.
- L-Metanephrine <=> 3-Methoxy-4-hydroxyphenylglycolaldehyde. L-Metanephrine + H2O + Oxygen <=> 3-Methoxy-4-hydroxyphenylglycolaldehyde + Hydrogen peroxide + Methylamine (R04894, EC 1.4.3.4). Catalysed by monoamine oxidase: IM816_14105, IM816_15090.
- 3,4-Dihydroxymandelaldehyde <=> 3,4-Dihydroxyphenylethyleneglycol. 3,4-Dihydroxyphenylethyleneglycol + NAD+ <=> 3,4-Dihydroxymandelaldehyde + NADH + H+ (R04880, EC 1.1.1.1). Catalysed by S-(hydroxymethyl)glutathione dehydrogenase / alcohol dehydrogenase: IM816_07265; alcohol dehydrogenase, propanol-preferring: IM816_08530, adhP.
- L-Normetanephrine <=> 3-Methoxy-4-hydroxyphenylglycolaldehyde. L-Normetanephrine + H2O + Oxygen <=> 3-Methoxy-4-hydroxyphenylglycolaldehyde + Ammonia + Hydrogen peroxide (R04893, EC 1.4.3.4). Catalysed by monoamine oxidase: IM816_14105, IM816_15090.
- Creatinine <=> N-Methylhydantoin. Creatinine + H2O <=> N-Methylhydantoin + Ammonia (R02922, EC 3.5.4.21). Catalysed by cytosine/creatinine deaminase: IM816_15920.
- L-Glutamate 5-semialdehyde <=> L-Glutamate. L-Glutamate 5-semialdehyde + NAD+ + H2O <=> L-Glutamate + NADH + H+ (R00245, EC 1.2.1.88). Catalysed by RHH-type transcriptional regulator, proline utilization regulon repressor / proline dehydrogenase / delta 1-pyrroline-5-carboxylate dehydrogenase: putA.
- 3'-Phosphoadenylyl sulfate <=> Adenylyl sulfate. 3'-Phosphoadenylyl sulfate + H2O <=> Adenylyl sulfate + Orthophosphate (R00508, EC 3.1.3.7). Catalysed by 3'(2'), 5'-bisphosphate nucleotidase: cysQ (IM816_03420).
- sn-Glycerol 3-phosphate <=> Glycerone phosphate. sn-Glycerol 3-phosphate + NAD+ <=> Glycerone phosphate + NADH + H+ (R00842, EC 1.1.1.94). Catalysed by glycerol-3-phosphate dehydrogenase (NAD(P)+): IM816_17040.
- sn-Glycerol 3-phosphate <=> Glycerone phosphate. sn-Glycerol 3-phosphate + NADP+ <=> Glycerone phosphate + NADPH + H+ (R00844, EC 1.1.1.94). Catalysed by glycerol-3-phosphate dehydrogenase (NAD(P)+): IM816_17040.
- sn-Glycerol 3-phosphate <=> Glycerol. ATP + Glycerol <=> ADP + sn-Glycerol 3-phosphate (R00847, EC 2.7.1.30). Catalysed by glycerol kinase: glpK (IM816_15810).
- sn-Glycerol 3-phosphate <=> Glycerone phosphate. sn-Glycerol 3-phosphate + FAD <=> Glycerone phosphate + FADH2 (R00848, EC 1.1.5.3). Catalysed by glycerol-3-phosphate dehydrogenase: glpD (IM816_15820).
